One subsystem of 28129.60 (emmamglass/PATHGENN), a genome-scale metabolic model of Prevotella denticola: 13 reactions and 15 genes.
The model file names no subsystems; reactions are grouped by the subsystem or pathway that their identifiers have in BiGG, VMH, KEGG or MetaCyc, so a group may be only a fragment of its pathway.
Gene identifiers with a prefix, such as pdn:HMPREF9137_0320, appear to be sequence matches in KEGG and can belong to other species.

- UDP-2,3-bis(3-hydroxytetradecanoyl)glucosamine + H2O => Lipid X + 2 H+ + UMP in the cytosol. Udp-2,3-Diacylglucosamine Pyrophosphatase (EC 3.6.1.54), encoded by pdn:HMPREF9137_0320.
- UDP-2,3-bis(3-hydroxytetradecanoyl)glucosamine + Lipid X <=> Lipid A disaccharide + UDP in the cytosol. Udp-2,3-Bis(3-Hydroxytetradecanoyl)Glucosamine:2,3-Bis-(3-Hydroxytetradecanoyl)-Alpha-D-Glucosaminyl-1-Phosphate 2,3-Bis(3-Hydroxytetradecanoyl)-Glucosaminyltransferase (EC 2.4.1.182), encoded by bacc:BRDCF_p905 or pdn:HMPREF9137_1750.
- ATP + Lipid A disaccharide <=> ADP + H+ + Lipid IV(A) in the cytosol. Lipid-A 4'-Kinase (EC 2.7.1.130), encoded by pdn:HMPREF9137_1195.
- Lipid IV(A) + CMP-KDO <=> KDO-lipid IV(A) + CMP + H+ in the cytosol. Cmp-3-Deoxy-D-Manno-Oct-2-Ulosonate:Lipid Iva 3-Deoxy-D-Manno-Oct-2-Ulosonate Transferase (EC 2.4.99.12), encoded by pdn:HMPREF9137_0872.
- CMP-KDO + KDO-lipid IV(A) <=> kdo2-lipid iva + CMP + H+ in the cytosol. Cmp-3-Deoxy-D-Manno-Oct-2-Ulosonate:(Kdo)-Lipid Iva 3-Deoxy-D-Manno-Oct-2-Ulosonate Transferase (EC 2.4.99.13), encoded by pdn:HMPREF9137_0872.
- kdo2-lipid iva + Dodecanoyl-ACP <=> Lauroyl-KDO2-lipid IV(A) + ACP in the cytosol. LAUROYLACYLTRAN-RXN (EC 2.3.1.-, 2.3.1.241), encoded by gsu:GSU0243 or pdn:HMPREF9137_0534.
- kdo2-lipid a + ACP <=> Lauroyl-KDO2-lipid IV(A) + Myristoyl-ACP in the cytosol. Endotoxin Synthesis (myristoyl transferase) (EC 2.3.1.-), encoded by btrh:F543_17070.
- UDP-N-acetylglucosamine + H+ + HMA <=> UDP-3-O-(beta-hydroxymyristoyl)-N-acetylglucosamine + ACP in the cytosol. (R)-3-Hydroxytetradecanoly-[Acyl-Carrier-Protein]:Udp-N-Acetyl-Glucosamine 3-O-(3-Hydroxytetradecanoyl)Transferase (EC 2.3.1.129), encoded by pdn:HMPREF9137_1065 or pdn:HMPREF9137_0005.
- UDP-3-O-(beta-hydroxymyristoyl)-N-acetylglucosamine + H2O <=> UDP-3-O-(beta-hydroxymyristoyl)-D-glucosamine + Acetate in the cytosol. LpxC deacetylase (EC 3.5.1.108), encoded by pdn:HMPREF9137_0004.
- UDP-2,3-bis(3-hydroxytetradecanoyl)glucosamine + ACP <=> UDP-3-O-(beta-hydroxymyristoyl)-D-glucosamine + HMA in the cytosol. (3R)-3-Hydroxymyristoyl-[Acyl-Carrier Protein]:Udp-3-O-[(3R)-3-Hydroxymyristoyl]-Alpha-D-Glucosamine N-Acetyltransferase (EC 2.3.1.191), encoded by pdn:HMPREF9137_0003.
- H2O + Phosphoenolpyruvate + D-Arabinose5-phosphate => Phosphate + 3-Deoxy-D-manno-octulosonate8-phosphate in the cytosol. 2-Dehydro-3-deoxy-D-octonate-8-phosphate (EC 2.5.1.55, 4.1.2.16), encoded by pdn:HMPREF9137_1181.
- H2O + 3-Deoxy-D-manno-octulosonate8-phosphate => Phosphate + KDO in the cytosol. 3-Deoxy-Manno-Octulosonate-8-Phosphatase (EC 3.1.3.45), encoded by pdn:HMPREF9137_2341.
- CTP + KDO => CMP-KDO + PPi + H+ in the cytosol. CTP:3-deoxy-D-manno-octulosonate cytidylyltransferase (EC 2.7.7.38), encoded by pdn:HMPREF9137_2340.

Genes: pdn:HMPREF9137_2341, pdn:HMPREF9137_0872, btrh:F543_17070, gsu:GSU0243, pdn:HMPREF9137_0534, pdn:HMPREF9137_0320, bacc:BRDCF_p905, pdn:HMPREF9137_1750, pdn:HMPREF9137_0004, pdn:HMPREF9137_1065, pdn:HMPREF9137_0005, pdn:HMPREF9137_0003, pdn:HMPREF9137_2340, pdn:HMPREF9137_1181, pdn:HMPREF9137_1195

Subsystem: Lipopolysaccharide biosynthesis